One subsystem of AGORA2 Staphylococcus aureus M1068, a genome-scale metabolic model of Staphylococcus aureus M1068, version 2.01: 183 reactions and 112 genes.

1. Demand for ATP, Cytosolic
   ATP + H2O => ADP + H+ + phosphate  (cytosol)

2. DNA replication
   => DNA replication  (cytosol)
   Genes: WW1_RS13380 and WW1_RS10220 and WW1_RS11905 and WW1_RS09505 and WW1_RS09615 and WW1_RS06060 and unknown gene and WW1_RS17270 and WW1_RS10905 and WW1_RS11815 and WW1_RS09700 and WW1_RS10225 and unknown gene and WW1_RS06005 and WW1_RS11350 and WW1_RS11230 and WW1_RS13375 and (WW1_RS05580 or WW1_RS14240 or WW1_RS07890) and WW1_RS10795 and WW1_RS17290 and WW1_RS17295 and WW1_RS10900 and WW1_RS17275

3. Protein biosynthesis
   => Protein biosynthesis  (cytosol)
   Genes: WW1_RS14970 and WW1_RS06405 and (WW1_RS06225 or WW1_RS0102960) and WW1_RS14865 and WW1_RS14910 and WW1_RS06395 and WW1_RS06090 and WW1_RS11295 and WW1_RS13350 and WW1_RS14850 and WW1_RS11640 and unknown gene and WW1_RS14860 and WW1_RS14955 and WW1_RS05585 and WW1_RS14980 and (WW1_RS14920 or WW1_RS10135) and WW1_RS12035 and WW1_RS06740 and WW1_RS14960 and WW1_RS14945 and WW1_RS14915 and WW1_RS14895 and WW1_RS06430 and WW1_RS09565 and WW1_RS11565 and WW1_RS14975 and WW1_RS06400 and WW1_RS11345 and WW1_RS14820 and WW1_RS14870 and WW1_RS14925 and WW1_RS14905 and WW1_RS14890 and WW1_RS09525 and WW1_RS14355 and WW1_RS11510 and WW1_RS14990 and WW1_RS06355 and WW1_RS14965 and WW1_RS14935 and WW1_RS11810 and WW1_RS06435 and WW1_RS11790 and WW1_RS06345 and WW1_RS13355 and WW1_RS10705 and WW1_RS11650 and WW1_RS14940 and WW1_RS17340 and WW1_RS09635 and (WW1_RS17790 or WW1_RS11175 or WW1_RS10130) and WW1_RS14930 and WW1_RS17310 and WW1_RS09650 and WW1_RS14900 and WW1_RS11720 and unknown gene and WW1_RS09125 and WW1_RS05575 and WW1_RS09130 and WW1_RS06185 and WW1_RS13360 and WW1_RS09410 and WW1_RS09730 and WW1_RS14985 and WW1_RS08435 and WW1_RS14825 and WW1_RS14950 and WW1_RS12180 and WW1_RS11795 and WW1_RS09075 and WW1_RS11570 and unknown gene and WW1_RS17265 and WW1_RS09815 and WW1_RS11985

4. RNA transcription
   => RNA transcription  (cytosol)
   Genes: WW1_RS06415 and unknown gene and WW1_RS11225 and WW1_RS09610 and WW1_RS09780 and WW1_RS06420 and WW1_RS17365 and WW1_RS10720 and WW1_RS17260 and unknown gene and WW1_RS14855 and WW1_RS17370 and WW1_RS09645

Boundary reactions, cytosol, leaves the system: 4-Hydroxy-benzyl alcohol; 5-deoxyribose; 5-Methylthio-D-ribose; S-Adenosyl-4-methylthio-2-oxobutanoate; Hydroquinone; Sodium; Biotin; 5-Deoxyadenosine; teichuronic acid (GlcA + GalNac, 45 repeating unit).

Boundary reactions, cytosol, both ways: 4,5-dihydroxy-2,3-pentanedione; Produced biomass; Peptidoglycan polymer (n-1 subunits); Sulfur.

Boundary reactions, extracellular space, both ways: 2-Oxobutanoate; 5-Aminosalicylic Acid (Mesalamine); 7-Aminoclonazepam; Acetate; N-Acetyl-5-Aminosalicylic Acid; Acetaldehyde; N-acetyl-D-glucosamine; N-Acetylisoniazid; N-acetylneuraminate; (R)-Acetoin; Adenine; Adenosine; Adenosylcobalamin; 2-Oxoglutarate; D-alanine; L-alanine; L-alanyl-L-aspartate; L-alanyl-L-glutamine; L-alanyl-L-glutamate; L-alanylglycine; L-alanyl-L-histidine; L-alanyl-L-leucine; L-alanyl-L-threonine; 7-Amino Nitrozepam; L-arabinose; Arbutin; L-arginine; Arsenobetaine; arsenite; arsenate; L-aspartate; Biotin; benzoate; Benzamide; calcium(2+); Cob(I)alamin; Cadmium; L-cysteinylglycine; Chloramphenicol; Choline; Choline sulfate; Citrate; Chloride; Carbon dioxide; Co2+; L-Carnitine; crotonobetaine; Cu2+; L-cysteine; Cytidine; Clonazepam; 2-deoxyadenosine; Deoxycytidine; Gemcitabine; 2,2-Difluorodeoxyuridine; Deoxyguanosine; Diacetyl; Deoxyinosine; 2-deoxy-D-ribose; Deoxyuridine; Ethanol; formaldehyde; Fe2+; Fe3+; Ferrichrome; Folate; Formate; D-Fructose; L-Fucose 1-phosphate; D-Glucose 6-phosphate; D-Galactose; galactitol; D-Glucosamine; gamma-butyrobetaine; D-glucose; D-gluconate; L-glutamine; L-glutamate; Glycine; Glycyl-L-asparagine; Glycyl-L-aspartate; glycine betaine; Glycerol; Glycerol 3-phosphate; Gly-Cys; Glycyl-L-glutamine; Glycyl-L-glutamate; Glycylleucine; Glycyl-L-methionine; Glycylphenylalanine; Glycylproline; Glycyl-L-tyrosine; proton; Water; Hydrogen sulfide; Hg2+; L-histidine; L-isoleucine; Inosine; Isoniazid; potassium; D-lactate; L-lactate; Lactose; L-leucine; L-lysine; L-malate; Maltose; Maltohexaose; maltotriose; D-Mannose; D-Mannose 6-phosphate; methanol; D-Methionine; L-methionine; L-methionyl-L-alanine; L-methionine-R-sulfoxide; L-Methionine Sulfoxide; magnesium; Mn2+; D-Mannitol; Menaquinone 7; Menaquinone 8; Sodium; Nicotinate; Nicotinamide; Nitrosochloramphenicol; Ammonium; nickel; Nitrite; Nitrate; Nitrazepam, Benzalin, Neozepam; O2; Ornithine; Lead; Protoheme; hydrogenphosphate; Pimelate; (R)-Pantothenate; Diphosphate; L-proline; Putrescine; R406; R788 (Fostamatinib); D-ribose; Riboflavin; Salicin; D-glucitol; D-serine; L-serine.

Boundary reactions, extracellular space, both ways: Siroheme; sulfate; Spermidine; Succinate; Sucrose; Thiamin; Thymidine; trimethylamine; Trimethylamine N-oxide; Trehalose; uracil; Urea; Uridine; L-valine; Xanthine; Zinc.

Genes: WW1_RS13380, WW1_RS10220, WW1_RS11905, WW1_RS09505, WW1_RS09615, WW1_RS06060, WW1_RS17270, WW1_RS10905, WW1_RS11815, WW1_RS09700, WW1_RS10225, WW1_RS06005, WW1_RS11350, WW1_RS11230, WW1_RS13375, WW1_RS05580, WW1_RS14240, WW1_RS07890, WW1_RS10795, WW1_RS17290, WW1_RS17295, WW1_RS10900, WW1_RS17275, WW1_RS14970, WW1_RS06405, WW1_RS06225, WW1_RS0102960, WW1_RS14865, WW1_RS14910, WW1_RS06395, WW1_RS06090, WW1_RS11295, WW1_RS13350, WW1_RS14850, WW1_RS11640, WW1_RS14860, WW1_RS14955, WW1_RS05585, WW1_RS14980, WW1_RS14920, WW1_RS10135, WW1_RS12035, WW1_RS06740, WW1_RS14960, WW1_RS14945, WW1_RS14915, WW1_RS14895, WW1_RS06430, WW1_RS09565, WW1_RS11565, WW1_RS14975, WW1_RS06400, WW1_RS11345, WW1_RS14820, WW1_RS14870, WW1_RS14925, WW1_RS14905, WW1_RS14890, WW1_RS09525, WW1_RS14355, WW1_RS11510, WW1_RS14990, WW1_RS06355, WW1_RS14965, WW1_RS14935, WW1_RS11810, WW1_RS06435, WW1_RS11790, WW1_RS06345, WW1_RS13355, WW1_RS10705, WW1_RS11650, WW1_RS14940, WW1_RS17340, WW1_RS09635, WW1_RS17790, WW1_RS11175, WW1_RS10130, WW1_RS14930, WW1_RS17310, WW1_RS09650, WW1_RS14900, WW1_RS11720, WW1_RS09125, WW1_RS05575, WW1_RS09130, WW1_RS06185, WW1_RS13360, WW1_RS09410, WW1_RS09730, WW1_RS14985, WW1_RS08435, WW1_RS14825, WW1_RS14950, WW1_RS12180, WW1_RS11795, WW1_RS09075, WW1_RS11570, WW1_RS17265, WW1_RS09815, WW1_RS11985, WW1_RS06415, WW1_RS11225, WW1_RS09610, WW1_RS09780, WW1_RS06420, WW1_RS17365, WW1_RS10720, WW1_RS17260, WW1_RS14855, WW1_RS17370, WW1_RS09645

Subsystem: Exchange/demand reaction